Gut microbiome atlas model msp_0008: Phosphonate and phosphinate metabolism
Organism: Bacteroides intestinalis (metagenomic species pangenome msp_0008)
5 reactions.
The model file names no subsystems; reactions are grouped by the subsystem or pathway that their identifiers have in BiGG, VMH, KEGG or MetaCyc, so a group may be only a fragment of its pathway.

1. Phosphoenolpyruvate 2,3-phosphonomutase (rxn00462), EC 5.4.2.9
   Phosphoenolpyruvate => H+ + 3-Phosphonopyruvate  (cytosol)

2. CTP:choline-phosphate cytidylyltransferase (rxn01885), EC 2.7.7.15
   CTP + H+ + 2-Trimethylaminoethylphosphonate <=> PPi + CMP-2-trimethylaminoethylphosphonate  (cytosol)

3. (2-Aminoethyl)phosphonate:pyruvate aminotransferase (rxn02900), EC 2.6.1.37
   Pyruvate + Ciliatine <=> L-Alanine + Phosphonoacetaldehyde  (cytosol)

4. 2-Phosphonoacetaldehyde phosphonohydrolase (rxn00537), EC 3.11.1.1
   H2O + Phosphonoacetaldehyde => Phosphate + Acetaldehyde  (cytosol)

5. acetyl-CoA:demethylphosphinothricin N-acetyltransferase (rxn14043), EC 2.3.1.-, 2.3.1.183
   Acetyl-CoA + Demethylphosphinothricin <=> CoA + N-Adpt  (cytosol)